One subsystem of AGORA2 Shigella flexneri VA 6, a genome-scale metabolic model of Shigella flexneri VA 6, version 2.01: 3 reactions and 2 genes.

reaction | equation | compartment | EC | gene rule | PMID
nitric oxide dioxygenase | Nicotinamide adenine dinucleotide - reduced + 2 Nitric oxide + 2 O2 -> proton + Nicotinamide adenine dinucleotide + 2 Nitrate | cytosol | 1.14.12.17 | 766145.3.3428_88.peg | -
nitric oxide dioxygenase | Nicotinamide adenine dinucleotide phosphate - reduced + 2 Nitric oxide + 2 O2 -> proton + Nicotinamide adenine dinucleotide phosphate + 2 Nitrate | cytosol | 1.14.12.17 | 766145.3.3428_88.peg | -
Ureidoglycolate hydrolase | Water + 2 proton + (-)-Ureidoglycolate -> Carbon dioxide + glyoxylate + 2 Ammonium | cytosol | 3.5.3.19 | SFVA6_RS17070 | -

Genes: 766145.3.3428_88.peg, SFVA6_RS17070

Subsystem: Nitrogen metabolism